Pentose and glucuronate interconversions in Clostridium perfringens E str JGS1987
Subsystem of AGORA2 Clostridium perfringens E str JGS1987, a genome-scale metabolic model of Clostridium perfringens E str JGS1987, version 2.01. It holds 18 reactions and 23 genes.

1. D-Arabinonate hydro-lyase (ABNTHL)
   D-Arabinonate <-> 2-Dehydro-3-deoxy-D-xylonate + H2O  (cytosol)
   Genes: WP_003461039.1

2. L-arabinose isomerase (ARAI), EC 5.3.1.4
   L-arabinose <-> L-Ribulose  (cytosol)
   Genes: AC3_RS05530

3. beta-D-Glucuronoside glucuronosohydrolase (BDGGNSH)
   beta-D-Glucuronide + H2O <-> D-glucuronate + alcohol  (cytosol)
   Genes: WP_003462807.1

4. beta-D-glucuronoside glucuronosohydrolase (BDGSDGH)
   Luteolin 7-O-[beta-D-glucuronosyl-(1->2)-beta-D-glucuronide]-4-O-beta-D- glucuronide + H2O <-> D-glucuronate + Luteolin 7-O-beta-D-diglucuronide  (cytosol)
   Genes: WP_003462807.1

5. glucuronate isomerase (D-glucuronate) (GUI1), EC 5.3.1.12
   D-glucuronate <-> D-Fructuronate  (cytosol)
   Genes: AC3_RS06965 or WP_003462789.1

6. Mannonate oxidoreductase (MANAO), EC 1.1.1.57
   D-Mannonate + NAD+ <-> D-Fructuronate + H+ + NADH  (cytosol)
   Genes: AC3_RS06980

7. ATP:D-galacturonate 1-phosphotransferase (GLRNTPT)
   ATP + D-Galacturonate <-> ADP + D-Galacturonate 1-phosphate  (cytosol)
   Genes: AC3_RS16205 or udk [WP_003459577.1]

8. glucuronate isomerase (D-galacturonate) (GUI2), EC 5.3.1.12
   D-Galacturonate <-> D-Tagaturonate  (cytosol)
   Genes: AC3_RS06965 or WP_003462789.1

9. lacaldehyde reductase (R-propane-1,2-diol forming) (LCARR), EC 1.1.1.77
   H+ + (R)-lactaldehyde + NADH <-> (R)-propane-1,2-diol + NAD+  (cytosol)
   Genes: AC3_RS03605 or WP_003462005.1

10. Lacaldehyde reductase (R-propane-1,2-diol forming), NADPH (LCARRy), EC 1.1.1.21
   H+ + (R)-lactaldehyde + NADPH <-> (R)-propane-1,2-diol + NADP+  (cytosol)
   Genes: AC3_RS03120

11. D-mannonate hydrolyase (MNNH), EC 4.2.1.8
   D-Mannonate -> 2-Dehydro-3-deoxy-D-gluconate + H2O  (cytosol)
   Genes: WP_003452650.1 or AC3_RS06970

12. 2-dehydro-3-deoxygluconokinase (DDGLK), EC 2.7.1.178, 2.7.1.45
   2-Dehydro-3-deoxy-D-gluconate + ATP -> 2-Dehydro-3-deoxy-D-gluconate 6-phosphate + ADP + H+  (cytosol)
   Genes: AC3_RS06995

13. L-ribulose-5-phosphate 3-epimerase (RB5PE), EC 5.1.3.22, 5.-.-.-
   L-Ribulose 5-phosphate <-> L-Xylulose 5-phosphate  (cytosol)
   Genes: AC3_RS16190

14. L-ribulose-phosphate 4-epimerase (RBP4E), EC 5.1.3.4
   L-Ribulose 5-phosphate <-> D-xylulose 5-phosphate(2-)  (cytosol)
   Genes: AC3_RS02015 or WP_003461662.1

15. Rhamnulose-1-phosphate aldolase (xylulose-1-phosphate) (RMPA2), EC 4.1.2.19
   L-Xylulose 1-phosphate -> Dihydroxyacetone phosphate + glycolaldehyde  (cytosol)
   Genes: AC3_RS11550

16. UDP galactose:undecaprenyl-phosphate galactose phosphotransferase (UCPGPT)
   Undecaprenyl phosphate + UDP-D-galactose(2-) <-> alpha-D-Galactosyl-diphosphoundecaprenol + UMP  (cytosol)
   Genes: AC3_RS12000 or AC3_RS00320

17. UDP-glucose 4,6-hydro-lyase (UDP-4-dehydro-6-deoxy-D-glucose-forming) (UDPG46HL)
   UDPglucose <-> H2O + UDP-4-dehydro-6-deoxy-D-glucose  (cytosol)
   Genes: WP_003452650.1 or AC3_RS06970

18. xylose isomerase (XYLI1), EC 5.3.1.5
   aldehydo-D-xylose <-> D-xylulose  (cytosol)
   Genes: WP_003459844.1 or (WP_003462349.1 or AC3_RS03930)

Genes: WP_003461039.1, AC3_RS05530, WP_003462807.1, AC3_RS06995, AC3_RS16205, udk, AC3_RS06965, WP_003462789.1, AC3_RS03605, WP_003462005.1, AC3_RS03120, AC3_RS06980, WP_003452650.1, AC3_RS06970, AC3_RS16190, AC3_RS02015, WP_003461662.1, AC3_RS11550, AC3_RS12000, AC3_RS00320, WP_003459844.1, WP_003462349.1, AC3_RS03930